Cecum.out.p_ctg.gfa.seq.fa.len.circular.fa.045 (ParkinsonLab/ChickenGIT_modeling): purine nucleobases degradation II (anaerobic)
Organism: an organism or community that the file does not name
3 reactions and 3 genes.

- Phosphate + Acetyl-CoA <=> CoA + Acetylphosphate in the cytosol. acetyl-CoA:phosphate acetyltransferase (EC 2.3.1.8), encoded by Cecum_out_p_ctg_gfa_seq_fa_len_circular__1380205_1381191.
- ATP + Acetate <=> ADP + Acetylphosphate in the cytosol. ATP:acetate phosphotransferase (EC 2.7.2.1), encoded by Cecum_out_p_ctg_gfa_seq_fa_len_circular__1556158_1557348 or Cecum_out_p_ctg_gfa_seq_fa_len_circular__1557681_1558892.
- H+ + CO2 + Acetyl-CoA + 2 Reducedferredoxin <=> Pyruvate + CoA + 2 Oxidizedferredoxin in the cytosol. pyruvate ferredoxin oxidoreductase (EC 1.2.7.1), no gene assigned.

Genes: Cecum_out_p_ctg_gfa_seq_fa_len_circular__1380205_1381191, Cecum_out_p_ctg_gfa_seq_fa_len_circular__1556158_1557348, Cecum_out_p_ctg_gfa_seq_fa_len_circular__1557681_1558892